Urea cycle in Eggerthella sp. YY7918
Subsystem of AGORA 1.03 Eggerthella sp. YY7918, a genome-scale metabolic model of Eggerthella sp. YY7918. It holds 5 reactions and 5 genes.

- Acetyl-CoA + L-glutamate(1-) -> N-acetyl-L-glutamate(2-) + CoA + H+ in the cytosol. N-acetylglutamate synthase (EC 2.3.1.1), encoded by 502558.6.peg.821.
- 2-acetamido-5-oxopentanoate + NADP+ + phosphate <-> N-acetyl-L-gamma-glutamyl phosphate(3-) + H+ + NADPH in the cytosol. N-acetyl-g-glutamyl-phosphate reductase (EC 1.2.1.38), encoded by 502558.6.peg.820.
- L-Glutamate 5-semialdehyde -> 1-Pyrroline-5-carboxylate + H2O + H+ in the cytosol. L-Glutamate 5-Semialdehyde Dehydratase (Spontaneous), no gene assigned.
- Carbamoyl phosphate + Ornithine <-> L-citrulline + H+ + phosphate in the cytosol. ornithine carbamoyltransferase (EC 2.1.3.3), encoded by 502558.6.peg.191 or 502558.6.peg.791 or 502558.6.peg.1812.
- H+ + Ornithine -> CO2 + Putrescine in the cytosol. Ornithine Decarboxylase (EC 4.1.1.17), no gene assigned.